Pathway: Biosynthesis of cofactors - Geobacillus sp. Y412MC61 (part 2 of 2)
KEGG pathway gyc01240
Organism: Geobacillus sp. Y412MC61 (Prokaryotes > Bacteria > Bacilli > Geobacillus)
Projected from a reference pathway through KEGG orthologs, so not all of it need apply to this organism.

Cobalamin biosynthesis, anaerobic, uroporphyrinogen III => sirohydrochlorin => cobyrinate a,c-diamide (module M00924, partly present)
Step 5: Cobalt-factor III => Cobalt-precorrin 4. S-Adenosyl-L-methionine + Cobalt-factor III + Reduced acceptor <=> S-Adenosyl-L-homocysteine + Cobalt-precorrin 4 + Acceptor (R11580, EC 2.1.1.272). Catalysed by cobalt-factor III methyltransferase: GYMC61_2616.
Step 6: Cobalt-precorrin 4 => Cobalt-precorrin 5A. Cobalt-precorrin 4 + S-Adenosyl-L-methionine <=> Cobalt-precorrin 5A + S-Adenosyl-L-homocysteine (R05810, EC 2.1.1.271). Catalysed by precorrin-4/cobalt-precorrin-4 C11-methyltransferase: GYMC61_2609.
Step 7: Cobalt-precorrin 5A => Cobalt-precorrin 5B. Cobalt-precorrin 5A + H2O <=> Cobalt-precorrin 5B + Acetaldehyde (R07772, EC 3.7.1.12). Catalysed by cobalt-precorrin 5A hydrolase: GYMC61_2608.
Step 8: Cobalt-precorrin 5B => Cobalt-precorrin 6. Cobalt-precorrin 5B + S-Adenosyl-L-methionine <=> Cobalt-precorrin 6 + S-Adenosyl-L-homocysteine (R07773, EC 2.1.1.195). Catalysed by cobalt-precorrin-5B (C1)-methyltransferase: GYMC61_2612.
Step 9: Cobalt-precorrin 6 => Cobalt-dihydro-precorrin 6. Cobalt-precorrin 6 + NADH + H+ <=> Cobalt-dihydro-precorrin 6 + NAD+ (R05812, EC 1.3.1.106). Catalysed by precorrin-6A/cobalt-precorrin-6A reductase: GYMC61_2614.
Step 10: Cobalt-dihydro-precorrin 6 => Cobalt-precorrin 7. Cobalt-dihydro-precorrin 6 + S-Adenosyl-L-methionine <=> Cobalt-precorrin 7 + S-Adenosyl-L-homocysteine + CO2 (R07774, EC 2.1.1.196). Catalysed by precorrin-6B C5,15-methyltransferase / cobalt-precorrin-6B C5,C15-methyltransferase: GYMC61_2611.
Step 11: Cobalt-precorrin 7 => Cobalt-precorrin 8. Cobalt-precorrin 7 + S-Adenosyl-L-methionine <=> Cobalt-precorrin 8 + S-Adenosyl-L-homocysteine (R07775, EC 2.1.1.289). Catalysed by precorrin-6B C5,15-methyltransferase / cobalt-precorrin-6B C5,C15-methyltransferase: GYMC61_2611.
Step 12: Cobalt-precorrin 8 <=> Cobyrinate (R05814, EC 5.4.99.60). Catalysed by precorrin-8X/cobalt-precorrin-8 methylmutase: GYMC61_2613.
Step 13: Cobyrinate => Cob(II)yrinate a,c diamide. Cobyrinate + 2 L-Glutamine + 2 ATP + 2 H2O <=> Cob(II)yrinate a,c diamide + 2 L-Glutamate + 2 ADP + 2 Orthophosphate (R05815, EC 6.3.5.11). Catalysed by cobyrinic acid a,c-diamide synthase: GYMC61_2607.

Heme biosynthesis, plants and bacteria, glutamate => heme (module M00121, partly present)
Step 1: L-Glutamate => L-Glutamyl-tRNA(Glu). tRNA(Glu) + L-Glutamate + ATP <=> L-Glutamyl-tRNA(Glu) + Diphosphate + AMP (R05578, EC 6.1.1.24). Catalysed by nondiscriminating glutamyl-tRNA synthetase: GYMC61_0084.
Step 2: L-Glutamyl-tRNA(Glu) => (S)-4-Amino-5-oxopentanoate. Reaction R04109 (GYMC61_0870), as in step 1 of module M00926.
Step 3: (S)-4-Amino-5-oxopentanoate => 5-Aminolevulinate. Reaction R02272 (GYMC61_0875, GYMC61_1356), as in step 2 of module M00926.
Step 4: 5-Aminolevulinate => Porphobilinogen. Reaction R00036 (GYMC61_0874), as in step 3 of module M00926.
Step 5: Porphobilinogen => Hydroxymethylbilane. Reaction R00084 (GYMC61_0872), as in step 4 of module M00926.
Step 6: Hydroxymethylbilane => Uroporphyrinogen III. Reaction R03165 (GYMC61_0873, GYMC61_2640), as in step 5 of module M00926.
Step 7: Uroporphyrinogen III => Coproporphyrinogen III. Reaction R03197 (GYMC61_1465), as in step 6 of module M00926.
Step 8: Coproporphyrinogen III => Protoporphyrinogen IX. Coproporphyrinogen III + 2 S-Adenosyl-L-methionine <=> Protoporphyrinogen IX + 2 CO2 + 2 L-Methionine + 2 5'-Deoxyadenosine (R06895, EC 1.3.98.3). Catalysed by oxygen-independent coproporphyrinogen III oxidase: GYMC61_1010, GYMC61_1445.
Step 9: Protoporphyrinogen IX => Protoporphyrin. Protoporphyrinogen IX + 3 Oxygen <=> Protoporphyrin + 3 Hydrogen peroxide (R03222, EC 1.3.3.4). Catalysed by protoporphyrinogen/coproporphyrinogen III oxidase: GYMC61_1467.
Step 10: Protoporphyrin => Heme. Protoporphyrin + Fe2+ <=> Heme + 2 H+ (R00310, EC 4.98.1.1). Catalysed by protoporphyrin/coproporphyrin ferrochelatase: GYMC61_1466.

Pimeloyl-ACP biosynthesis, BioC-BioH pathway, malonyl-ACP => pimeloyl-ACP (module M00572, partly present)
Step 1: Malonyl-[acyl-carrier protein] => Malonyl-[acp] methyl ester. Reaction R09543. No gene is listed for this step.
Step 2: Malonyl-[acp] methyl ester => 3-Ketoglutaryl-[acp] methyl ester. Malonyl-[acp] methyl ester + Malonyl-[acyl-carrier protein] <=> 3-Ketoglutaryl-[acp] methyl ester + CO2 + Acyl-carrier protein (R10115, EC 2.3.1.179). Catalysed by 3-oxoacyl-[acyl-carrier-protein] synthase II: GYMC61_1606.
Step 3: 3-Ketoglutaryl-[acp] methyl ester => 3-Hydroxyglutaryl-[acp] methyl ester. 3-Ketoglutaryl-[acp] methyl ester + NADPH + H+ <=> 3-Hydroxyglutaryl-[acp] methyl ester + NADP+ (R10116, EC 1.1.1.100). Catalysed by 3-oxoacyl-[acyl-carrier protein] reductase: GYMC61_0738, GYMC61_0764, GYMC61_1799, GYMC61_1972, GYMC61_2074, GYMC61_2495.
Step 4: 3-Hydroxyglutaryl-[acp] methyl ester => Enoylglutaryl-[acp] methyl ester. 3-Hydroxyglutaryl-[acp] methyl ester <=> Enoylglutaryl-[acp] methyl ester + H2O (R10117, EC 4.2.1.59). Catalysed by 3-hydroxyacyl-[acyl-carrier-protein] dehydratase: GYMC61_3390.
Step 5: Enoylglutaryl-[acp] methyl ester => Glutaryl-[acp] methyl ester. Enoylglutaryl-[acp] methyl ester + NADPH + H+ <=> Glutaryl-[acp] methyl ester + NADP+ (R10118, EC 1.3.1.10). Catalysed by enoyl-[acyl-carrier protein] reductase I: GYMC61_1636.
Step 6: Glutaryl-[acp] methyl ester => 3-Ketopimeloyl-[acp] methyl ester. Glutaryl-[acp] methyl ester + Malonyl-[acyl-carrier protein] <=> 3-Ketopimeloyl-[acp] methyl ester + CO2 + Acyl-carrier protein (R10119, EC 2.3.1.179). Catalysed by 3-oxoacyl-[acyl-carrier-protein] synthase II: GYMC61_1606.
Step 7: 3-Ketopimeloyl-[acp] methyl ester => 3-Hydroxypimeloyl-[acp] methyl ester. 3-Ketopimeloyl-[acp] methyl ester + NADPH + H+ <=> 3-Hydroxypimeloyl-[acp] methyl ester + NADP+ (R10120, EC 1.1.1.100). Catalysed by 3-oxoacyl-[acyl-carrier protein] reductase: GYMC61_0738, GYMC61_0764, GYMC61_1799, GYMC61_1972, GYMC61_2074, GYMC61_2495.
Step 8: 3-Hydroxypimeloyl-[acp] methyl ester => Enoylpimeloyl-[acp] methyl ester. 3-Hydroxypimeloyl-[acp] methyl ester <=> Enoylpimeloyl-[acp] methyl ester + H2O (R10121, EC 4.2.1.59). Catalysed by 3-hydroxyacyl-[acyl-carrier-protein] dehydratase: GYMC61_3390.
Step 9: Enoylpimeloyl-[acp] methyl ester => Pimeloyl-[acyl-carrier protein] methyl ester. Enoylpimeloyl-[acp] methyl ester + NADPH + H+ <=> Pimeloyl-[acyl-carrier protein] methyl ester + NADP+ (R10122, EC 1.3.1.10). Catalysed by enoyl-[acyl-carrier protein] reductase I: GYMC61_1636.
Step 10: Pimeloyl-[acyl-carrier protein] methyl ester => Pimeloyl-[acyl-carrier protein]. Reaction R09725. No gene is listed for this step.

Thiamine biosynthesis, prokaryotes, AIR (+ DXP/glycine) => TMP/TPP (module M00895, partly present)
Step 1: Sulfur-carrier protein => Adenylyl-[sulfur-carrier protein]. Sulfur-carrier protein + ATP <=> Adenylyl-[sulfur-carrier protein] + Diphosphate (R07459, EC 2.7.7.73). Catalysed by sulfur carrier protein ThiS adenylyltransferase: GYMC61_1418.
Step 2: Adenylyl-[sulfur-carrier protein] => Thiocarboxy-[sulfur-carrier protein]. [Enzyme]-S-sulfanylcysteine + Adenylyl-[sulfur-carrier protein] + Reduced acceptor <=> AMP + Thiocarboxy-[sulfur-carrier protein] + [Enzyme]-cysteine + Acceptor (R07461, EC 2.8.1.4). Catalysed by tRNA uracil 4-sulfurtransferase: GYMC61_0721.
Step 3: New starting compound: Glycine => Iminoglycine. Glycine + Oxygen <=> Iminoglycine + Hydrogen peroxide (R07463, EC 1.4.3.19). Catalysed by glycine oxidase: GYMC61_1415.
Step 4: 1-Deoxy-D-xylulose 5-phosphate + Iminoglycine + Thiocarboxy-[sulfur-carrier protein] => 2-[(2R,5Z)-2-Carboxy-4-methylthiazol-5(2H)-ylidene]ethyl phosphate. 1-Deoxy-D-xylulose 5-phosphate + Iminoglycine + Thiocarboxy-[sulfur-carrier protein] <=> 2-[(2R,5Z)-2-Carboxy-4-methylthiazol-5(2H)-ylidene]ethyl phosphate + Sulfur-carrier protein + 2 H2O (R10247, EC 2.8.1.10). Catalysed by thiazole synthase: GYMC61_1417.
Step 5: 2-[(2R,5Z)-2-Carboxy-4-methylthiazol-5(2H)-ylidene]ethyl phosphate <=> 2-(2-Carboxy-4-methylthiazol-5-yl)ethyl phosphate (R09977, EC 5.3.99.10). Catalysed by thiazole tautomerase (transcriptional regulator TenI): GYMC61_1414.
Step 6: New starting compound: Aminoimidazole ribotide => 4-Amino-2-methyl-5-(phosphooxymethyl)pyrimidine. Aminoimidazole ribotide + S-Adenosyl-L-methionine <=> 4-Amino-2-methyl-5-(phosphooxymethyl)pyrimidine + 5'-Deoxyadenosine + L-Methionine + Formate + CO (R03472, EC 4.1.99.17). Catalysed by phosphomethylpyrimidine synthase: GYMC61_1249.
Step 7: 4-Amino-2-methyl-5-(phosphooxymethyl)pyrimidine => 4-Amino-5-hydroxymethyl-2-methylpyrimidine diphosphate. ATP + 4-Amino-2-methyl-5-(phosphooxymethyl)pyrimidine <=> ADP + 4-Amino-5-hydroxymethyl-2-methylpyrimidine diphosphate (R04509, EC 2.7.4.7). Catalysed by hydroxymethylpyrimidine/phosphomethylpyrimidine kinase: GYMC61_2346.
Step 8: 4-Amino-5-hydroxymethyl-2-methylpyrimidine diphosphate + 2-(2-Carboxy-4-methylthiazol-5-yl)ethyl phosphate => Thiamin monophosphate. 4-Amino-5-hydroxymethyl-2-methylpyrimidine diphosphate + 2-(2-Carboxy-4-methylthiazol-5-yl)ethyl phosphate <=> Thiamin monophosphate + Diphosphate + CO2 (R10712, EC 2.5.1.3). Catalysed by thiamine-phosphate pyrophosphorylase: GYMC61_2347.
Step 9: Thiamin monophosphate => Thiamin diphosphate. Reaction R00617. No gene is listed for this step.

Cobalamin biosynthesis, aerobic, uroporphyrinogen III => precorrin 2 => cobyrinate a,c-diamide (module M00925, partly present)
Step 1: Uroporphyrinogen III => Precorrin 2. Reaction R03194 (GYMC61_1290, GYMC61_2603), as in step 6 of module M00846.
Step 2: Precorrin 2 => Precorrin 3A. S-Adenosyl-L-methionine + Precorrin 2 <=> S-Adenosyl-L-homocysteine + Precorrin 3A + H+ (R03948, EC 2.1.1.130). Catalysed by precorrin-2/cobalt-factor-2 C20-methyltransferase: GYMC61_2610.
Step 3: Precorrin 3A => Precorrin 3B. Reaction R05217. No gene is listed for this step.
Step 4: Precorrin 3B => Precorrin 4. Reaction R05180. No gene is listed for this step.
Step 5: Precorrin 4 => Precorrin 5. S-Adenosyl-L-methionine + Precorrin 4 <=> S-Adenosyl-L-homocysteine + Precorrin 5 (R05181, EC 2.1.1.133). Catalysed by precorrin-4/cobalt-precorrin-4 C11-methyltransferase: GYMC61_2609.
Step 6: Precorrin 5 => Precorrin 6X. Reaction R05219. No gene is listed for this step.
Step 7: Precorrin 6X => Precorrin 6Y. Precorrin 6Y + NADP+ <=> Precorrin 6X + NADPH + H+ (R05150, EC 1.3.1.54). Catalysed by precorrin-6A/cobalt-precorrin-6A reductase: GYMC61_2614.
Step 8: Precorrin 6Y => Precorrin 8X. 2 S-Adenosyl-L-methionine + Precorrin 6Y <=> 2 S-Adenosyl-L-homocysteine + Precorrin 8X + CO2 (R05149, EC 2.1.1.132). Catalysed by precorrin-6B C5,15-methyltransferase / cobalt-precorrin-6B C5,C15-methyltransferase: GYMC61_2611.
Step 9: Precorrin 8X <=> Hydrogenobyrinate (R05177, EC 5.4.99.61). Catalysed by precorrin-8X/cobalt-precorrin-8 methylmutase: GYMC61_2613.
Step 10: Hydrogenobyrinate => Hydrogenobyrinate a,c diamide. Hydrogenobyrinate + 2 L-Glutamine + 2 ATP + 2 H2O <=> Hydrogenobyrinate a,c diamide + 2 Orthophosphate + 2 L-Glutamate + 2 ADP (R05224, EC 6.3.5.9). Catalysed by cobyrinic acid a,c-diamide synthase: GYMC61_2607.
Step 11: Hydrogenobyrinate a,c diamide => Cob(II)yrinate a,c diamide. Reaction R05227. No gene is listed for this step.

De novo pyrimidine biosynthesis, glutamine (+ PRPP) => UMP (module M00051, partly present)
Step 1: L-Glutamine => Carbamoyl phosphate. 2 ATP + L-Glutamine + HCO3- + H2O <=> 2 ADP + Orthophosphate + L-Glutamate + Carbamoyl phosphate (R00575, EC 6.3.5.5). Catalysed by carbamoyl-phosphate synthase large subunit: GYMC61_1598, GYMC61_1917, GYMC61_3212; carbamoyl-phosphate synthase small subunit: GYMC61_1597, GYMC61_1916.
Step 2: Carbamoyl phosphate => N-Carbamoyl-L-aspartate. Carbamoyl phosphate + L-Aspartate <=> Orthophosphate + N-Carbamoyl-L-aspartate (R01397, EC 2.1.3.2). Catalysed by aspartate carbamoyltransferase catalytic subunit: GYMC61_1914.
Step 3: N-Carbamoyl-L-aspartate => (S)-Dihydroorotate. (S)-Dihydroorotate + H2O <=> N-Carbamoyl-L-aspartate (R01993, EC 3.5.2.3). Catalysed by dihydroorotase: GYMC61_1915.
Step 4: (S)-Dihydroorotate => Orotate. (S)-Dihydroorotate + NAD+ <=> Orotate + H+ + NADH (R01869, EC 1.3.1.14). Catalysed by dihydroorotate dehydrogenase electron transfer subunit: GYMC61_1918; dihydroorotate dehydrogenase (NAD+) catalytic subunit: GYMC61_1919.
Step 5: Orotate + 5-Phospho-alpha-D-ribose 1-diphosphate => Orotidine 5'-phosphate. Orotidine 5'-phosphate + Diphosphate <=> Orotate + 5-Phospho-alpha-D-ribose 1-diphosphate (R01870, EC 2.4.2.10). Catalysed by orotate phosphoribosyltransferase: GYMC61_1921.
Step 6: Orotidine 5'-phosphate => UMP. Orotidine 5'-phosphate <=> UMP + CO2 (R00965, EC 4.1.1.23). Catalysed by orotidine-5'-phosphate decarboxylase: GYMC61_1920.

C1-unit interconversion, prokaryotes (module M00140, partly present)
Step 1: Tetrahydrofolate => 5,10-Methylenetetrahydrofolate. 5,10-Methylenetetrahydrofolate + Glycine + H2O <=> Tetrahydrofolate + L-Serine (R00945, EC 2.1.2.1). Catalysed by glycine hydroxymethyltransferase: GYMC61_3425.
Step 2: 5,10-Methylenetetrahydrofolate <=> 5,10-Methenyltetrahydrofolate. 5,10-Methylenetetrahydrofolate + NADP+ <=> 5,10-Methenyltetrahydrofolate + NADPH (R01220, EC 1.5.1.5). Catalysed by methylenetetrahydrofolate dehydrogenase (NADP+) / methenyltetrahydrofolate cyclohydrolase: GYMC61_0247.
Step 3: 5,10-Methenyltetrahydrofolate <=> 10-Formyltetrahydrofolate. 5,10-Methenyltetrahydrofolate + H2O <=> 10-Formyltetrahydrofolate + H+ (R01655, EC 3.5.4.9). Catalysed by methylenetetrahydrofolate dehydrogenase (NADP+) / methenyltetrahydrofolate cyclohydrolase: GYMC61_0247.
Step 4: 10-Formyltetrahydrofolate => Tetrahydrofolate. Reaction R00943. No gene is listed for this step.

Further reactions
* 2-Methoxy-6-all-trans-polyprenyl-1,4-benzoquinol => 5-Methoxy-2-methyl-3-(all-trans-polyprenyl)benzene-1,4-diol. S-Adenosyl-L-methionine + 2-Methoxy-6-all-trans-polyprenyl-1,4-benzoquinol <=> S-Adenosyl-L-homocysteine + 5-Methoxy-2-methyl-3-(all-trans-polyprenyl)benzene-1,4-diol (R09737, EC 2.1.1.201). Catalysed by demethylmenaquinone methyltransferase / 2-methoxy-6-polyprenyl-1,4-benzoquinol methylase: GYMC61_0469.
* L-Formylkynurenine => L-Kynurenine. L-Formylkynurenine + H2O <=> Formate + L-Kynurenine (R01959, EC 3.5.1.9). Catalysed by arylformamidase: GYMC61_0347.
* D-Fructose 6-phosphate => D-Mannose 6-phosphate. D-Mannose 6-phosphate <=> D-Fructose 6-phosphate (R00772, EC 5.3.1.8). Catalysed by mannose-6-phosphate isomerase: GYMC61_3528.
* D-Mannose 1-phosphate => GDP-mannose. GTP + D-Mannose 1-phosphate <=> Diphosphate + GDP-mannose (R00885, EC 2.7.7.13). Catalysed by mannose-1-phosphate guanylyltransferase: GYMC61_1239.
* D-Glucose 1-phosphate => UDP-glucose. UTP + D-Glucose 1-phosphate <=> Diphosphate + UDP-glucose (R00289, EC 2.7.7.9). Catalysed by UTP--glucose-1-phosphate uridylyltransferase: GYMC61_3361, GYMC61_3380.
* UDP-glucose => UDP-glucuronate. UDP-glucose + H2O + 2 NAD+ <=> UDP-glucuronate + 2 NADH + 2 H+ (R00286, EC 1.1.1.22). Catalysed by UDPglucose 6-dehydrogenase: GYMC61_1642, GYMC61_3344.
* 2-Oxo-3-hydroxy-4-phosphobutanoate <=> O-Phospho-4-hydroxy-L-threonine. O-Phospho-4-hydroxy-L-threonine + 2-Oxoglutarate <=> 2-Oxo-3-hydroxy-4-phosphobutanoate + L-Glutamate (R05085, EC 2.6.1.52). Catalysed by phosphoserine aminotransferase: GYMC61_1454.
* Thiamin monophosphate => Thiamine. Thiamin monophosphate + H2O <=> Thiamine + Orthophosphate (R02135, EC 3.1.3.1). Catalysed by alkaline phosphatase: GYMC61_0816.
* Thiamine => Thiamin diphosphate. ATP + Thiamine <=> AMP + Thiamin diphosphate (R00619, EC 2.7.6.2). Catalysed by thiamine pyrophosphokinase: GYMC61_1960.
* (2R)-O-Phospho-3-sulfolactate => (2R)-3-Sulfolactate. (2R)-O-Phospho-3-sulfolactate + H2O <=> (2R)-3-Sulfolactate + Orthophosphate (R05789, EC 3.1.3.71). Catalysed by 2-phosphosulfolactate phosphatase: GYMC61_1806.
* 3-Aminopropanal => beta-Alanine. 3-Aminopropanal + NAD+ + H2O <=> beta-Alanine + NADH + H+ (R00904, EC 1.2.1.3). Catalysed by aldehyde dehydrogenase (NAD+): GYMC61_1054, GYMC61_2307, GYMC61_2862.
* 8-Amino-7-(carboxyamino)nonanoate => Dethiobiotin. 8-Amino-7-(carboxyamino)nonanoate + ATP <=> Dethiobiotin + ADP + Orthophosphate (R12934, EC 6.3.3.3). Catalysed by dethiobiotin synthetase: GYMC61_3096.
* [Lipoyl-carrier protein E2]-N6-octanoyl-L-lysine => Enzyme N6-(dihydrolipoyl)lysine. [Lipoyl-carrier protein E2]-N6-octanoyl-L-lysine + [Fe-S] cluster scaffold protein carrying a [4Fe-4S]2+ cluster + 2 S-Adenosyl-L-methionine + 2 Reduced [2Fe-2S] ferredoxin + 8 H+ <=> Enzyme N6-(dihydrolipoyl)lysine + [Fe-S] cluster scaffold protein + 2 Hydrogen sulfide + 4 Fe2+ + 2 L-Methionine + 2 5'-Deoxyadenosine + 2 Oxidized [2Fe-2S] ferredoxin (R12423, EC 2.8.1.8). Catalysed by lipoyl synthase: GYMC61_3051.
* Fe-coproporphyrin III => Heme. Fe-coproporphyrin III + 2 S-Adenosyl-L-methionine <=> Heme + 2 CO2 + 2 5'-Deoxyadenosine + 2 L-Methionine (R12002, EC 1.3.98.6). Catalysed by AdoMet-dependent heme synthase: GYMC61_1573.
* D-Ribose 5-phosphate + D-Glyceraldehyde 3-phosphate + L-Glutamine => Pyridoxal phosphate. D-Ribose 5-phosphate + D-Glyceraldehyde 3-phosphate + L-Glutamine <=> Pyridoxal phosphate + L-Glutamate + 3 H2O + Orthophosphate (R10089, EC 4.3.3.6). Catalysed by pyridoxal 5'-phosphate synthase pdxS subunit: GYMC61_0011; pyridoxal 5'-phosphate synthase pdxT subunit: GYMC61_0012.
* 4-Amino-4-deoxychorismate => 4-Aminobenzoate. 4-Amino-4-deoxychorismate <=> 4-Aminobenzoate + Pyruvate (R05553, EC 4.1.3.38). Catalysed by 4-amino-4-deoxychorismate lyase: GYMC61_0068.
* Heme => Heme O. Heme + H2O + trans,trans-Farnesyl diphosphate <=> Heme O + Diphosphate (R07411, EC 2.5.1.141). Catalysed by heme o synthase: GYMC61_1854.
* Heme O => Heme A. Heme O + H2O + 2 Acceptor <=> Heme A + 2 Reduced acceptor (R07412, EC 1.17.99.9). Catalysed by heme a synthase: GYMC61_1853.
* GTP => 7,8-Dihydroneopterin 3'-triphosphate. GTP + H2O <=> 7,8-Dihydroneopterin 3'-triphosphate + Formate (R00424, EC 3.5.4.16). Catalysed by GTP cyclohydrolase IA: GYMC61_0466.
* 7,8-Dihydroneopterin 3'-triphosphate => 6-Pyruvoyltetrahydropterin. 7,8-Dihydroneopterin 3'-triphosphate <=> 6-Pyruvoyltetrahydropterin + Triphosphate (R04286, EC 4.2.3.12). Catalysed by 6-pyruvoyltetrahydropterin/6-carboxytetrahydropterin synthase: GYMC61_1771.
* 4-Methyl-5-(2-phosphooxyethyl)thiazole + 4-Amino-5-hydroxymethyl-2-methylpyrimidine diphosphate => Thiamin monophosphate. 4-Amino-5-hydroxymethyl-2-methylpyrimidine diphosphate + 4-Methyl-5-(2-phosphooxyethyl)thiazole <=> Diphosphate + Thiamin monophosphate (R03223, EC 2.5.1.3). Catalysed by thiamine-phosphate pyrophosphorylase: GYMC61_2347.
* NAD+ => NADP+. ATP + NAD+ <=> ADP + NADP+ (R00104, EC 2.7.1.23). Catalysed by NAD+ kinase: GYMC61_0724, GYMC61_1631.
* Dihydrofolate <=> Folate. Dihydrofolate + NAD+ <=> Folate + NADH + H+ (R02235, EC 1.5.1.3). Catalysed by dihydrofolate reductase: GYMC61_2588.
* Folate => Tetrahydrofolate. Tetrahydrofolate + 2 NAD+ <=> Folate + 2 NADH + 2 H+ (R00937, EC 1.5.1.3). Catalysed by dihydrofolate reductase: GYMC61_2588.
* Tetrahydrofolate <=> THF-L-glutamate. ATP + Tetrahydrofolate + L-Glutamate <=> ADP + Orthophosphate + THF-L-glutamate (R00942, EC 6.3.2.17). Catalysed by dihydrofolate synthase / folylpolyglutamate synthase: GYMC61_0880.
* Folate => Tetrahydrofolate. Tetrahydrofolate + 2 NADP+ <=> Folate + 2 NADPH + 2 H+ (R00940, EC 1.5.1.3). Catalysed by dihydrofolate reductase: GYMC61_2588.
* Dihydrofolate <=> Folate. Dihydrofolate + NADP+ <=> Folate + NADPH + H+ (R02236, EC 1.5.1.3). Catalysed by dihydrofolate reductase: GYMC61_2588.
* UDP-glucuronate <=> UDP-D-galacturonate (R01385, EC 5.1.3.6). Catalysed by UDP-glucuronate 4-epimerase: GYMC61_0834.
* Thiamine => 5-(2-Hydroxyethyl)-4-methylthiazole + 4-Amino-5-hydroxymethyl-2-methylpyrimidine. Thiamine + H2O <=> 4-Amino-5-hydroxymethyl-2-methylpyrimidine + 5-(2-Hydroxyethyl)-4-methylthiazole + H+ (R02133, EC 3.5.99.2). Catalysed by thiaminase (transcriptional activator TenA): GYMC61_1410.
* 4-Amino-5-hydroxymethyl-2-methylpyrimidine => 4-Amino-2-methyl-5-(phosphooxymethyl)pyrimidine. ATP + 4-Amino-5-hydroxymethyl-2-methylpyrimidine <=> ADP + 4-Amino-2-methyl-5-(phosphooxymethyl)pyrimidine (R03471, EC 2.7.1.49). Catalysed by hydroxymethylpyrimidine/phosphomethylpyrimidine kinase: GYMC61_2346.
* 5-(2-Hydroxyethyl)-4-methylthiazole => 4-Methyl-5-(2-phosphooxyethyl)thiazole. ATP + 5-(2-Hydroxyethyl)-4-methylthiazole <=> ADP + 4-Methyl-5-(2-phosphooxyethyl)thiazole (R04448, EC 2.7.1.50). Catalysed by hydroxyethylthiazole kinase: GYMC61_2345.
* Enzyme N6-(dihydrolipoyl)lysine <=> Enzyme N6-(lipoyl)lysine. Enzyme N6-(dihydrolipoyl)lysine + NAD+ <=> Enzyme N6-(lipoyl)lysine + NADH + H+ (R07618, EC 1.8.1.4). Catalysed by dihydrolipoyl dehydrogenase: GYMC61_0264, GYMC61_1835.
* Pyridoxal <=> Pyridoxal phosphate. ATP + Pyridoxal <=> ADP + Pyridoxal phosphate (R00174, EC 2.7.1.35). Catalysed by pyridoxine kinase: GYMC61_3514.
* L-Methionine => S-Adenosyl-L-methionine. Orthophosphate + Diphosphate + S-Adenosyl-L-methionine <=> ATP + L-Methionine + H2O (R00177, EC 2.5.1.6). Catalysed by S-adenosylmethionine synthetase: GYMC61_0659.
* Nicotinate => Nicotinate D-ribonucleotide. Nicotinate D-ribonucleotide + Diphosphate + ADP + Orthophosphate <=> Nicotinate + 5-Phospho-alpha-D-ribose 1-diphosphate + ATP + H2O + H+ (R01724, EC 6.3.4.21). Catalysed by nicotinate phosphoribosyltransferase: GYMC61_2627.
* Cob(I)alamin => Cobamide coenzyme. ATP + Cob(I)alamin <=> Triphosphate + Cobamide coenzyme (R01492, EC 2.5.1.17). Catalysed by cob(I)alamin adenosyltransferase: GYMC61_0425; cob(I)alamin adenosyltransferase: GYMC61_2602.
* Pyridoxine <=> Pyridoxine phosphate. ATP + Pyridoxine <=> ADP + Pyridoxine phosphate (R01909, EC 2.7.1.35). Catalysed by pyridoxine kinase: GYMC61_3514.
* L-Cysteine => [Enzyme]-S-sulfanylcysteine. [Enzyme]-cysteine + L-Cysteine <=> [Enzyme]-S-sulfanylcysteine + L-Alanine (R07460, EC 2.8.1.7). Catalysed by cysteine desulfurase: GYMC61_0720, GYMC61_0916, GYMC61_0953.
* 7,8-Dihydrobiopterin => Tetrahydrobiopterin. Tetrahydrobiopterin + NADP+ <=> 7,8-Dihydrobiopterin + NADPH + H+ (R11765, EC 1.5.1.3). Catalysed by dihydrofolate reductase: GYMC61_2588.
* THF-polyglutamate <=> THF-polyglutamate. ATP + THF-polyglutamate(n) + L-Glutamate <=> ADP + Orthophosphate + THF-polyglutamate(n+1) (R04241, EC 6.3.2.17). Catalysed by dihydrofolate synthase / folylpolyglutamate synthase: GYMC61_0880.

Modules complete in this genome
* Riboflavin biosynthesis, plants and bacteria, GTP => riboflavin/FMN/FAD (M00125)
* Tetrahydrofolate biosynthesis, GTP => THF (M00126)
* Adenine ribonucleotide biosynthesis, IMP => ADP,ATP (M00049)
* Pyrimidine ribonucleotide biosynthesis, UMP => UDP/UTP,CDP/CTP (M00052)
* NAD biosynthesis, aspartate => quinolinate => NAD (M00115)
* Menaquinone biosynthesis, chorismate (+ polyprenyl-PP) => menaquinol (M00116)
* Pantothenate biosynthesis, valine/L-aspartate => pantothenate (M00119)
* Coenzyme A biosynthesis, pantothenate => CoA (M00120)
* Cobalamin biosynthesis, cobyrinate a,c-diamide => cobalamin (M00122)
* Biotin biosynthesis, pimeloyl-ACP/CoA => biotin (M00123)
* Siroheme biosynthesis, glutamyl-tRNA => siroheme (M00846)
* Lipoic acid biosynthesis, animals and bacteria, octanoyl-ACP => dihydrolipoyl-H => dihydrolipoyl-E2 (M00883)
* Molybdenum cofactor biosynthesis, GTP => molybdenum cofactor (M00880)
* Heme biosynthesis, bacteria, glutamyl-tRNA => coproporphyrin III => heme (M00926)
* Pyridoxal phosphate biosynthesis, R5P + glyceraldehyde-3P + glutamine => pyridoxal-P (M00916)
